L-cysteine biosynthesis III (from L-homocysteine) in an organism or community that the file does not name
Subsystem of filtered-Reactions.tbl (DriesClose/Validation-PaRMMoSaHN), a genome-scale metabolic model of an organism or community that the file does not name. It holds 6 reactions and 3 genes.

- H2O + Cystathionine → NH3 + 2-Oxobutyrate + L-Cysteine in the cytosol. L-cystathionine cysteine-lyase (deaminating; 2-oxobutanoate-forming) (EC 4.4.1.1, 4.2.1.15), encoded by KMAKEL_02960.
- H2O + L-Cysteine → Pyruvate + H+ + NH3 + H2S in the cytosol. L-Cysteine hydrogen-sulfide-lyase (deaminating; pyruvate-forming) (EC 4.4.1.1, 4.2.1.15), encoded by KMAKEL_01360 or KMAKEL_02960 or KMAKEL_12675. KEGG R00782; MetaNetX MNXR96994.
- H2O + L-Cystine ⇌ Pyruvate + NH3 + Thiocysteine in the cytosol. L-Cystine L-Cysteine-lyase (deaminating) (EC 4.4.1.1, 4.2.1.15), encoded by KMAKEL_01360 or KMAKEL_02960 or KMAKEL_12675. KEGG R02408; MetaNetX MNXR96943.
- H2O + Selenomethionine ⇌ NH3 + 2-Oxobutyrate + Methaneselenol in the cytosol. Selenomethionine methanethiol-lyase (deaminating) (EC 4.4.1.11), encoded by KMAKEL_01360 or KMAKEL_02960 or KMAKEL_12675. KEGG R04770; MetaNetX MNXR109104.
- H2O + Selenocystathionine ⇌ NH3 + 2-Oxobutyrate + Selenocysteine in the cytosol. Selenocystathionine Lysteine-lyase (deaminating) (EC 4.4.1.1, 4.2.1.15), encoded by KMAKEL_02960. KEGG R04930; MetaNetX MNXR104315.
- H2O + 2-Aminobut-2-enoate → NH3 + 2-Oxobutyrate in the cytosol. 2-Aminobut-2-enoate aminohydrolase (spontaneous) (EC 4.4.1.2), encoded by KMAKEL_01360 or KMAKEL_02960 or KMAKEL_12675. KEGG R08637; MetaNetX MNXR112157.